AGORA 1.03 Lactococcus lactis subsp. lactis Il1403: Alanine and aspartate metabolism
Organism: Lactococcus lactis subsp. lactis Il1403
10 reactions and 12 genes.

1. Alanine dehydrogenase (EC 1.4.1.1) (ALAD_R)
   L-alanine + H2O + NAD+ ⇌ H+ + NADH + Ammonium + pyruvate  (cytosol)
   Genes: g.613.peg.962

2. Alanine Racemase (ALAR), EC 5.1.1.1
   L-alanine ⇌ D-alanine  (cytosol)
   Genes: 272623.1.peg.864

3. D-alanine--D-alanine ligase (EC 6.3.2.4) (ALAALA)
   2 D-alanine + ATP → ADP + D-Alanyl-D-alanine + H+ + phosphate  (cytosol)
   Genes: unknown gene

4. N-Acetyl-L-Aspartate Amidohydrolase (NACASPAH), EC 3.5.1.14, 3.5.1.15
   N-acetyl-L-aspartate(2-) + H2O → acetate + L-aspartate(1-)  (cytosol)
   Genes: g.613.peg.1309

5. argininosuccinate synthase, reversible (ARGSSr)
   L-aspartate(1-) + ATP + L-citrulline ⇌ AMP + N(omega)-(L-Arginino)succinate + H+ + Diphosphate  (cytosol)
   Genes: 272623.1.peg.131

6. Argininosuccinate Lyase (ARGSL), EC 4.3.2.1
   N(omega)-(L-Arginino)succinate ⇌ L-argininium(1+) + Fumarate  (cytosol)
   Genes: 272623.1.peg.132

7. Asparagine Synthase (Glutamine-Hydrolysing) (ASNS1), EC 6.3.5.4
   L-aspartate(1-) + ATP + L-glutamine + H2O → AMP + L-asparagine + L-glutamate(1-) + H+ + Diphosphate  (cytosol)
   Genes: 272623.1.peg.2283 or 272623.1.peg.360

8. L-Asparagine Amidohydrolase / Cyanoamino Acid Metabolism / Nitrogen Metabolism Ec:3.5.1.1 Ec:3.5.1.38 (r0127)
   L-asparagine + H2O → L-aspartate(1-) + Ammonium  (cytosol)
   Genes: 272623.1.peg.755

9. L-aspartase (ASPT), EC 4.3.1.1
   L-aspartate(1-) → Fumarate + Ammonium  (cytosol)
   Genes: 272623.1.peg.759

10. Aspartate Transaminase (ASPTA), EC 2.6.1.1
   2-Oxoglutarate + L-aspartate(1-) ⇌ L-glutamate(1-) + Oxaloacetate  (cytosol)
   Genes: 272623.1.peg.1876 or 272623.1.peg.1963 or 272623.1.peg.2086